A KEGG organism pathway
Organism: Bordetella parapertussis Bpp5 (Prokaryotes > Bacteria > Betaproteobacteria > Bordetella)
The steps and any description are KEGG's general ones. This genome's genes are matched to them by orthology.
Only part of this genome's gene assignments is listed here.

Reactions
  Anthraniloyl-CoA => 2-Methylquinolin-4-ol. Anthraniloyl-CoA + 2 Malonyl-CoA <=> 2-Methylquinolin-4-ol + 3 CO2 + 3 CoA (R12049, EC 2.3.1.-). Catalysed by acyl carrier protein: acpP (BN117_3268).
  Phosphoenolpyruvate <=> 3-Phosphonopyruvate (R00661, EC 5.4.2.9). Catalysed by phosphoenolpyruvate phosphomutase: pepM (BN117_3742).

Name of this pathway: Biosynthesis of various antibiotics - Bordetella parapertussis Bpp5
KEGG pathway bpar00998
Class: Metabolism > Biosynthesis of other secondary metabolites
